One subsystem of Path2Models BMID000000141939, a genome-scale metabolic model of Actinosynnema mirum (strain ATCC 29888 / DSM 43827 / NBRC 14064 / IMRU 3971): 1 reaction and 2 genes.
The model assigns no subsystems; reactions are grouped by the KEGG pathway of their KEGG reaction, so a group may be only a fragment of its pathway. Arrows are two-way because the pipeline did not curate directions.

1. L-Tryptophan decarboxy-lyase, EC 4.1.1.28
   H(+) + L-tryptophan zwitterion <=> CO(2) + tryptaminium  (intracellular)
   Genes: Amir_5685 or MetaCyc_GH7R_5747_MONOMER
   KEGG R00685

Genes: Amir_5685, MetaCyc_GH7R_5747_MONOMER

Subsystem: Indole alkaloid biosynthesis